Pathway: Polyketide sugar unit biosynthesis - Streptococcus pyogenes M1 476 (serotype M1)
KEGG pathway spym00523
Organism: Streptococcus pyogenes M1 476 (serotype M1) (Prokaryotes > Bacteria > Bacilli > Streptococcus)
Genes are placed on KEGG's reference pathway by orthology. The organism may not use every step.
Class: Metabolism > Metabolism of terpenoids and polyketides

[dTDP-L-Rha biosynthesis, Glc-1P => dTDP-L-Rha (module M00793, complete in this genome)]
(1) D-Glucose 1-phosphate => dTDP-glucose. dTTP + D-Glucose 1-phosphate <=> Diphosphate + dTDP-glucose (R02328, EC 2.7.7.24). Catalysed by glucose-1-phosphate thymidylyltransferase: cpsFO (M1GAS476_0799).
(2) dTDP-glucose => dTDP-4-oxo-6-deoxy-D-glucose. dTDP-glucose <=> dTDP-4-oxo-6-deoxy-D-glucose + H2O (R06513, EC 4.2.1.46). Catalysed by dTDP-glucose 4,6-dehydratase: cpsFQ (M1GAS476_0801).
(3) dTDP-4-oxo-6-deoxy-D-glucose <=> dTDP-4-dehydro-beta-L-rhamnose (R06514, EC 5.1.3.13). Catalysed by dTDP-4-dehydrorhamnose 3,5-epimerase: cpsFP (M1GAS476_0800).
(4) dTDP-4-dehydro-beta-L-rhamnose => dTDP-L-rhamnose. dTDP-L-rhamnose + NADP+ <=> dTDP-4-dehydro-beta-L-rhamnose + NADPH + H+ (R02777, EC 1.1.1.133). Catalysed by dTDP-4-dehydrorhamnose reductase: rmlD (M1GAS476_0660).

[Compounds on the reference map, across all species]
D-Glucose 1-phosphate; dTDP-4-dehydro-beta-L-rhamnose; dTDP-glucose; dTDP-6-deoxy-beta-L-talose; dTDP-L-rhamnose; dTDP-4-amino-4,6-dideoxy-D-glucose; dTDP-D-glucuronate; dTDP-3,4-dioxo-2,6-dideoxy-D-glucose; dTDP-D-fucose; dTDP-4-dimethylamino-4,6-dideoxy-5-C-methyl-D-allose; dTDP-4-oxo-5-C-methyl-L-rhamnose; dTDP-4-amino-4,6-dideoxy-5-C-methyl-D-allose; dTDP-4-oxo-6-deoxy-D-glucose; dTDP-3-oxo-6-deoxy-D-glucose; dTDP-3-oxo-4,6-dideoxy-D-glucose; dTDP-3-amino-3,4,6-trideoxy-D-glucose; dTDP-D-desosamine; dTDP-6-deoxy-D-allose; dTDP-3-methyl-4-oxo-2,6-dideoxy-L-allose; dTDP-L-mycarose; Maltol; dTDP-L-megosamine; dTDP-L-olivose; dTDP-L-oleandrose; dTDP-4-oxo-2,6-dideoxy-D-glucose; dTDP-3-amino-3,6-dideoxy-D-glucose; dTDP-4-oxo-6-deoxy-D-allose; dTDP-4-oxo-2,6-dideoxy-L-mannose; dTDP-4-oxo-2,6-dideoxy-D-allose; dTDP-D-mycaminose; dTDP-3-amino-2,3,6-trideoxy-4-keto-D-glucose; dTDP-5-dimethyl-L-lyxose; dTDP-3-oxo-2,6-dideoxy-D-glucose; dTDP-2,6-dideoxy-D-kanosamine; dTDP-D-angolosamine; dTDP-4-oxo-2,3,6-trideoxy-D-glucose; dTDP-4-amino-2,3,4,6-tetradeoxy-D-glucose; dTDP-D-forosamine; dTDP-3-methyl-4-oxo-2,6-dideoxy-D-glucose; dTDP-3-amino-3,6-dideoxy-alpha-D-galactopyranose; dTDP-3-dimethylamino-3,6-dideoxy-alpha-D-galactopyranose; dTDP-3-dehydro-6-deoxy-alpha-D-galactopyranose; dTDP-3-acetamido-3,6-dideoxy-alpha-D-galactopyranose; dTDP-alpha-D-fucofuranose; dTDP-3-O-methyl-4-oxo-2,6-dideoxy-L-mannose; dTDP-3-N,N-dimethylamino-2,3,6-trideoxy-4-keto-D-glucose; dTDP-3-N,N-dimethylamino-4-oxo-2,3,6-trideoxy-L-allose; dTDP-4-hydroxyamino-4,6-dideoxy-alpha-D-glucose; dTDP-4-deoxy-4-thio-alpha-D-digitoxose; dTDP-3-O-methyl-beta-L-rhamnose; dTDP-4-oxo-alpha-D-xylose; dTDP-4-oxo-2-deoxy-alpha-D-pentos-2-ene; dTDP-4-oxo-2-deoxy-beta-L-xylose; dTDP-4-amino-2,4-dideoxy-beta-L-xylose; dTDP-4-methylamino-2,4-dideoxy-beta-L-xylose; dTDP-4-ethylamino-3-O-methyl-2,4-dideoxy-L-threo-pentopyranose; dTDP-3-methyl-4-oxo-alpha-D-ribopyranose; dTDP-madurosamine

[Modules complete in this genome]
  dTDP-L-Rha biosynthesis, Glc-1P => dTDP-L-Rha (M00793)

[Related pathways]
  Amino sugar and nucleotide sugar metabolism; Streptomycin biosynthesis
